A KEGG organism pathway
Organism: Pseudoalteromonas sp. Bsw20308 (Prokaryotes > Bacteria > other Gammaproteobacteria > Pseudoalteromonas)
Projected from a reference pathway through KEGG orthologs, so not all of it need apply to this organism.

Reaction sequence 1:
1) L-Aspartate => Iminoaspartate. L-Aspartate + Oxygen <=> Iminoaspartate + Hydrogen peroxide (R00481, EC 1.4.3.16). Catalysed by L-aspartate oxidase: D172_013770.
2) Iminoaspartate => Quinolinate. Quinolinate + 2 H2O + Orthophosphate <=> Iminoaspartate + Glycerone phosphate (R04292, EC 2.5.1.72). Catalysed by quinolinate synthase: D172_006720.
3) Quinolinate => Nicotinate D-ribonucleotide. Nicotinate D-ribonucleotide + Diphosphate + CO2 <=> Quinolinate + 5-Phospho-alpha-D-ribose 1-diphosphate (R03348, EC 2.4.2.19). Catalysed by nicotinate-nucleotide pyrophosphorylase (carboxylating): D172_002330.
4) Nicotinate D-ribonucleotide <=> Deamino-NAD+. ATP + Nicotinate D-ribonucleotide <=> Diphosphate + Deamino-NAD+ (R03005, EC 2.7.7.18). Catalysed by nicotinate-nucleotide adenylyltransferase: D172_012155.
5) Deamino-NAD+ => NAD+. ATP + Deamino-NAD+ + Ammonia <=> AMP + Diphosphate + NAD+ (R00189, EC 6.3.1.5). Catalysed by NAD+ synthase: nadE (D172_000650).

Further reactions:
* Succinate semialdehyde => Succinate. Succinate semialdehyde + NAD+ + H2O <=> Succinate + NADH + H+ (R00713, EC 1.2.1.16). Catalysed by succinate-semialdehyde dehydrogenase / glutarate-semialdehyde dehydrogenase: D172_004110, D172_007740, gabD (D172_015475).
* Succinate semialdehyde => Succinate. Succinate semialdehyde + NADP+ + H2O <=> Succinate + NADPH + H+ (R00714, EC 1.2.1.16, 1.2.1.79). Catalysed by succinate-semialdehyde dehydrogenase / glutarate-semialdehyde dehydrogenase: D172_004110, D172_007740, gabD.
* Nicotinate D-ribonucleotide => Nicotinate D-ribonucleoside. Nicotinate D-ribonucleotide + H2O <=> Nicotinate D-ribonucleoside + Orthophosphate (R03346, EC 3.1.3.5). Catalysed by 5'/3'-nucleotidase: D172_004625; 5'-nucleotidase / UDP-sugar diphosphatase: ushA (D172_018955), D172_005345.
* Nicotinate D-ribonucleoside <=> Nicotinate. Nicotinate D-ribonucleoside + Orthophosphate <=> Nicotinate + alpha-D-Ribose 1-phosphate + H+ (R02295, EC 2.4.2.1). Catalysed by purine-nucleoside phosphorylase: deoD (D172_020715).
* Deamino-NAD+ => Nicotinate D-ribonucleotide. Deamino-NAD+ + H2O <=> AMP + Nicotinate D-ribonucleotide (R03004, EC 3.6.1.22, 3.6.1.9). Catalysed by NAD+ diphosphatase: D172_006310; nucleoside triphosphate diphosphatase: mazG (D172_013700).
* NAD+ => Nicotinamide D-ribonucleotide. NAD+ + H2O <=> AMP + Nicotinamide D-ribonucleotide (R00103, EC 3.6.1.22, 3.6.1.9). Catalysed by NAD+ diphosphatase: D172_006310; nucleoside triphosphate diphosphatase: mazG.
* Nicotinamide D-ribonucleotide <=> NAD+. ATP + Nicotinamide D-ribonucleotide <=> Diphosphate + NAD+ (R00137, EC 2.7.7.18). Catalysed by nicotinate-nucleotide adenylyltransferase: D172_012155.
* NAD+ => NADP+. ATP + NAD+ <=> ADP + NADP+ (R00104, EC 2.7.1.23). Catalysed by NAD+ kinase: ppnK (D172_010915).
* NAD+ <=> NADP+. NADPH + NAD+ <=> NADP+ + NADH (R00112, EC 1.6.1.1). Catalysed by NAD(P) transhydrogenase: D172_016720.
* NAD+ => Nicotinamide. NAD+ + Histone N6-acetyl-L-lysine + H2O <=> Nicotinamide + Histone-L-lysine + O-Acetyl-ADP-ribose + H+ (R10633, EC 2.3.1.286). Catalysed by NAD-dependent protein deacetylase/lipoamidase: D172_017310.
* NAD+ => Nicotinamide. NAD+ + Protein N6-acetyl-L-lysine + H2O <=> Nicotinamide + Protein lysine + O-Acetyl-ADP-ribose + H+ (R10634, EC 2.3.1.286). Catalysed by NAD-dependent protein deacetylase/lipoamidase: D172_017310.
* Nicotinamide D-ribonucleotide => Nicotinate D-ribonucleotide. Nicotinamide D-ribonucleotide + H2O <=> Nicotinate D-ribonucleotide + Ammonia (R02322, EC 3.5.1.42). Catalysed by nicotinamide-nucleotide amidase: D172_004655.
* Nicotinamide D-ribonucleotide => Nicotinamide-beta-riboside. Nicotinamide D-ribonucleotide + H2O <=> Nicotinamide-beta-riboside + Orthophosphate (R02323, EC 3.1.3.5). Catalysed by 5'/3'-nucleotidase: D172_004625; 5'-nucleotidase / UDP-sugar diphosphatase: ushA, D172_005345.
* Nicotinamide-beta-riboside <=> Nicotinamide. Nicotinamide-beta-riboside + Orthophosphate <=> Nicotinamide + alpha-D-Ribose 1-phosphate (R02294, EC 2.4.2.1). Catalysed by purine-nucleoside phosphorylase: deoD.

The pathway described above: Nicotinate and nicotinamide metabolism - Pseudoalteromonas sp. Bsw20308
KEGG pathway pbw00760
Class: Metabolism > Metabolism of cofactors and vitamins

Modules complete in this genome:
* NAD biosynthesis, aspartate => quinolinate => NAD (M00115)
